Lactobacillus sp. UMNPBX8 (Tjmoutinho/Lactobacillus): genome-scale metabolic model of Lactobacillus sp. UMNPBX8
File 2042039.3.xml in the GitHub repository Tjmoutinho/Lactobacillus.

The model has 951 reactions, 1026 metabolites and 476 genes. Metabolites by compartment: cytosol 935, extracellular 91.
The model file names no subsystems; reactions are grouped by the subsystem or pathway that their identifiers have in BiGG, VMH, KEGG or MetaCyc, so a group may be only a fragment of its pathway.

Subsystems (reactions, genes):
- Reactions with no subsystem: 291, 199
- Transport: 96, 71
- Exchange and demand reactions: 92, 0
- Purine metabolism: 38, 34
- Pyrimidine metabolism: 36, 40
- Porphyrin and chlorophyll metabolism: 24, 1
- Glycolysis / Gluconeogenesis: 17, 20
- Glycine, serine and threonine metabolism: 15, 14
- Pentose phosphate pathway: 15, 19
- Galactose metabolism: 12, 15
- Amino sugar and nucleotide sugar metabolism: 12, 10
- Starch and sucrose metabolism: 11, 12
- Arginine and proline metabolism: 11, 8
- Pantothenate and CoA biosynthesis: 9, 4
- Alanine, aspartate and glutamate metabolism: 9, 10
- Pyruvate metabolism: 9, 9
- Terpenoid backbone biosynthesis: 9, 11
- Riboflavin metabolism: 8, 5
- Glycerophospholipid metabolism: 8, 9
- One carbon pool by folate: 8, 5
- Nicotinate and nicotinamide metabolism: 8, 9
- Peptidoglycan biosynthesis: 7, 5
- Lysine biosynthesis: 7, 6
- Pentose and glucuronate interconversions: 7, 10
- Naphthalene degradation: 7, 2
- Ubiquinone and other terpenoid-quinone biosynthesis: 7, 1
- Propanoate metabolism: 6, 9
- Primary bile acid biosynthesis: 6, 2
- Vitamin B6 metabolism: 6, 5
- Fatty acid elongation: 6, 1
- Fructose and mannose metabolism: 6, 8
- Anthocyanin biosynthesis: 6, 1
- Thiamine metabolism: 6, 6
- Streptomycin biosynthesis: 5, 9
- Tryptophan metabolism: 5, 2
- Cysteine and methionine metabolism: 5, 7
- Sphingolipid metabolism: 4, 5
- Glutathione metabolism: 4, 4
- Atrazine degradation: 4, 3
- Retinol metabolism: 4, 2
- Histidine metabolism: 4, 4
- Glyoxylate and dicarboxylate metabolism: 4, 3
- Valine, leucine and isoleucine degradation: 4, 2
- Tyrosine metabolism: 4, 3
- Geraniol degradation: 3, 1
- Chloroalkane and chloroalkene degradation: 3, 2
- Drug metabolism - cytochrome P450: 3, 1
- D-Glutamine and D-glutamate metabolism: 3, 4
- Limonene and pinene degradation: 2, 1
- Methane metabolism: 2, 5
- Ascorbate and aldarate metabolism: 2, 2
- Taurine and hypotaurine metabolism: 2, 4
- Phenylalanine metabolism: 2, 2
- Fatty Acid Degradation: 2, 2
- Steroid biosynthesis: 2, 1
- Carbon fixation in photosynthetic organisms: 2, 3
- Ether lipid metabolism: 2, 1
- Polycyclic aromatic hydrocarbon degradation: 2, 1
- D-Alanine metabolism: 2, 3
- Carotenoid biosynthesis: 2, 2
- Glycerolipid metabolism: 2, 2
- Glycosphingolipid biosynthesis - ganglio series: 2, 3
- Benzoate degradation: 2, 1
- Folate biosynthesis: 2, 1
- Fatty acid biosynthesis: 2, 0
- superpathway of chorismate metabolism: 2, 0
- S-adenosyl-L-methionine cycle I: 1, 1
- (aminomethyl)phosphonate degradation: 1, 1
- beta-Alanine metabolism: 1, 1
- Phosphonate and phosphinate metabolism: 1, 2
- pyruvate fermentation to opines: 1, 1
- L-proline biosynthesis II (from arginine): 1, 1
- poly(ribitol phosphate) wall teichoic acid biosynthesis I (B. subtilis): 1, 1
- fructan biosynthesis: 1, 1
- glycerol degradation I: 1, 2
- citrate lyase activation: 1, 1
- Clavulanic acid biosynthesis: 1, 2
- Synthesis and degradation of ketone bodies: 1, 1
- succinoglycan biosynthesis: 1, 1
- Lysine degradation: 1, 0
- Flavone and flavonol biosynthesis: 1, 1
- Butanoate metabolism: 1, 3
- rubber biosynthesis: 1, 2
- Nitrogen metabolism: 1, 1
- sophoraflavanone G biosynthesis: 1, 1
- glycerol degradation V: 1, 3
- heterolactic fermentation: 1, 1
- ATP biosynthesis: 1, 5
- Citrate cycle (TCA cycle): 1, 1
- Lipopolysaccharide biosynthesis: 1, 1
- superpathway of methylglyoxal degradation: 1, 1
- aerobic respiration I (cytochrome c): 1, 1
- dibenzothiophene desulfurization: 1, 2
- lactose degradation II: 1, 2
- Cyanoamino acid metabolism: 1, 1
- Metabolism of xenobiotics by cytochrome P450: 1, 1
- L-methionine salvage from L-homocysteine: 1, 1
- vicianin bioactivation: 1, 1
- L-lysine biosynthesis V: 1, 1
- Drug metabolism - other enzymes: 1, 1
- C5-Branched dibasic acid metabolism: 1, 1
- sedoheptulose bisphosphate bypass: 1, 4
- pentose phosphate pathway (oxidative branch) I: 1, 2
- superpathway of pentose and pentitol degradation: 1, 2
- enterobacterial common antigen biosynthesis: 1, 0
- L-isoleucine degradation I: 1, 0
- L-leucine degradation I: 1, 0

Biomass reaction GramPositiveBiomass auto biomass: 41.2914 ATP + 0.00793966 NAD + 0.00793966 NADP + 0.00793966 CoA + 0.00793966 FAD + 0.00793966 Pyridoxal phosphate + 0.00793966 S-Adenosyl-L-methionine + 0.261005 L-Glutamate + 0.00793966 Heme + 0.00793966 Mn2+ + 0.409331 Glycine + 0.00793966 Zn2+ + 0.267561 L-Alanine + 0.0424026 GTP + 0.323695 L-Lysine + 0.148326 L-Aspartate + 0.00793966 GSH + 0.00793966 Sulfate + 0.193398 L-Arginine + 0.0261242 CTP + 0.261005 L-Glutamine + 0.216753 L-Serine + 0.00793966 TPP + 0.00793966 Cu2+ + 0.113498 L-Methionine + 0.0282247 UTP + 0.00793966 Ca2+ + 0.0544956 L-Tryptophan + 0.176189 L-Phenylalanine + 41.257 H+ + 0.11104 L-Tyrosine + 0.056954 L-Cysteine + 0.00793966 Tetrahydrofolate + 0.00793966 Cl- + 0.34746 L-Leucine + 0.0169917 dATP + 0.00793966 Putrescine + 0.0819482 L-Histidine + 0.161028 L-Proline + 0.148326 L-Asparagine + 0.00793966 Co2+ + 0.307716 L-Valine + 0.186842 L-Threonine + 0.00793966 Calomide + 0.00793966 10-Formyltetrahydrofolate + 0.00793966 K+ + 0.00793966 Riboflavin + 0.00988538 dGTP + 0.00793966 Mg + 0.00793966 Spermidine + 0.270429 L-Isoleucine + 0.00793966 5-Methyltetrahydrofolate + 0.00988538 dCTP + 0.0169917 TTP + 0.00793966 Siroheme + 0.00180606 Bactoprenyl diphosphate + 0.00793966 Fe2+ + 0.00793966 fe3 + 0.00180606 tcam + 0.00793966 ACP + 0.00793966 2-Demethylmenaquinone 8 + 0.00793966 Menaquinone 8 + 0.00858713 phosphatidylethanolamine dioctadecanoyl + 0.00858713 Phosphatidylglycerol dioctadecanoyl + 0.00793966 Ubiquinone-8 + 0.00180606 Peptidoglycan polymer (n subunits) + 0.00180606 glycerol teichoic acid (n=45), linked, unsubstituted + 0.00180606 glycerol teichoic acid (n=45), linked, D-ala substituted + 0.00180606 glycerol teichoic acid (n=45), linked, glucose substituted + 0.00858713 Diisoheptadecanoylphosphatidylethanolamine + 0.00858713 Dianteisoheptadecanoylphosphatidylethanolamine + 0.00858713 Diisoheptadecanoylphosphatidylglycerol + 0.00858713 Dianteisoheptadecanoylphosphatidylglycerol + 0.00180606 Stearoyllipoteichoic acid (n=24), linked, unsubstituted + 0.00180606 Isoheptadecanoyllipoteichoic acid (n=24), linked, unsubstituted + 0.00180606 Anteisoheptadecanoyllipoteichoic acid (n=24), linked, unsubstituted + 0.00180606 Stearoyllipoteichoic acid (n=24), linked, glucose substituted + 0.00180606 Isoheptadecanoyllipoteichoic acid (n=24), linked, glucose substituted + 0.00180606 Anteisoheptadecanoyllipoteichoic acid (n=24), linked, glucose substituted + 0.00180606 Stearoyllipoteichoic acid (n=24), linked, N-acetyl-D-glucosamine + 0.00180606 Isoheptadecanoyllipoteichoic acid (n=24), linked, N-acetyl-D-glucosamine + 0.00180606 Anteisoheptadecanoyllipoteichoic acid (n=24), linked, N-acetyl-D-glucosamine + 0.00180606 Stearoyllipoteichoic acid (n=24), linked, D-alanine substituted + 0.00180606 Isoheptadecanoyllipoteichoic acid (n=24), linked, D-alanine substituted + 0.00180606 Anteisoheptadecanoyllipoteichoic acid (n=24), linked, D-alanine substituted + 0.00858713 Stearoylcardiolipin (B. subtilis) + 0.00858713 Isoheptadecanoylcardiolipin (B. subtilis) + 0.00858713 Anteisoheptadecanoylcardiolipin (B. subtilis) + Protein biosynthesis + DNA replication + RNA transcription => 45.354 H2O + 41.257 ADP + 41.2491 Phosphate + 0.1849 PPi + 0.00793966 Dimethylbenzimidazole + 0.00793966 Cobinamide + Biomass + 0.00793966 apo-ACP + 0.00722423 Peptidoglycan polymer (n-1 subunits)